One subsystem of 2702.96 (emmamglass/Gardnerella_Pangenome), a genome-scale metabolic model of Gardnerella vaginalis: 4 reactions and 1 gene.
The model file names no subsystems; reactions are grouped by the subsystem or pathway that their identifiers have in BiGG, VMH, KEGG or MetaCyc, so a group may be only a fragment of its pathway.
Identifiers like pdo:PSDT_0042 are KEGG genes, often of other species, which seem to stand in for this genome's matching genes.

1. 4-isopropenyl-7-methyloxepan-2-one lactonohydrolase, EC 3.1.1.83
   (4S,7R)-4-Isopropenyl-7-methyl-2-oxo-oxepanone + H2O → (3S)-6-Hydroxy-3-isopropenyl-heptanoate + H+  (cytosol)
   Genes: pdo:PSDT_0042

2. Monoterpene Epsilon-Lactone Hydrolase, EC 3.1.1.83
   (3S,6S)-6-Isopropenyl-3-methyl-2-oxo-oxepanone → (5S)-6-Hydroxy-5-isopropenyl-2-methylhexanoate  (cytosol)
   Genes: pdo:PSDT_0042

3. Monoterpene Epsilon-Lactone Hydrolase, EC 3.1.1.83
   (4R,7R)-4-Isopropenyl-7-methyl-2-oxo-oxepanone → (3R)-6-Hydroxy-3-isopropenyl-heptanoate  (cytosol)
   Genes: pdo:PSDT_0042

4. Isopropenylmethyloxepan-2-One Lactonohydrolase, EC 3.1.1.83
   (3S,6R)-6-Isopropenyl-3-methyl-2-oxo-oxepanone → (5R)-6-Hydroxy-5-isopropenyl-2-methylhexanoate  (cytosol)
   Genes: pdo:PSDT_0042

Subsystem: Limonene and pinene degradation